Nostoc-punctiforme (paromita98/RECONSTRUCTION-OF-GENOME-SCALE-METABOLIC-MODEL): C4 photosynthetic carbon assimilation cycle, PEPCK type
Organism: Nostoc punctiforme
15 reactions and 10 genes.

reaction | equation | compartment | EC | gene rule | PMID
carbonate hydro-lyase (carbon-dioxide-forming) | H+ + H2CO3 <-> H2O + CO2 | cytosol | 4.2.1.1 | NC_010628_1_4848748_4847252 and NC_010628_1_6156274_6157455 and NC_010628_1_6850751_6850233 and NC_010628_1_6851448_6850861 and NC_010628_1_6939823_6939242 | -
(S)-Malate:NADP+ oxidoreductase(oxaloacetate-decarboxylating) | NADP + L-Malate -> CO2 + Pyruvate + NADPH | cytosol | 1.1.1.40 | NC_010628_1_1214588_1215763 | -
ATP:pyruvate,phosphate phosphotransferase | Phosphate + Pyruvate + ATP -> PPi + 2 H+ + AMP + Phosphoenolpyruvate | cytosol | 2.7.9.1 | - | -
ATP:oxaloacetate carboxy-lyase (transphosphorylating;phosphoenolpyruvate-forming) | ATP + Oxaloacetate <-> CO2 + ADP + Phosphoenolpyruvate | cytosol | 4.1.1.49 | - | -
phosphate:oxaloacetate carboxy-lyase (adding phosphate;phosphoenolpyruvate-forming) | H2O + CO2 + Phosphoenolpyruvate -> Phosphate + H+ + Oxaloacetate | cytosol | 4.1.1.31 | NC_010628_1_6741841_6744951 | -
oxaloacetate carboxy-lyase (pyruvate-forming) | H+ + Oxaloacetate -> CO2 + Pyruvate | cytosol | 1.1.1.38 | NC_010628_1_1214588_1215763 | -
L-Alanine:2-oxoglutarate aminotransferase | 2-Oxoglutarate + L-Alanine <-> Pyruvate + L-Glutamate | cytosol | 2.6.1.2 | - | -
L-Aspartate:2-oxoglutarate aminotransferase | 2-Oxoglutarate + L-Aspartate <-> L-Glutamate + Oxaloacetate | cytosol | 2.6.1.1 | NC_010628_1_241149_239992 | -
L-Phenylalanine:2-oxoglutarate aminotransferase | 2-Oxoglutarate + L-Phenylalanine <-> L-Glutamate + Phenylpyruvate | cytosol | 2.6.1.1, 2.6.1.57, 2.6.1.27 | NC_010628_1_241149_239992 or NC_010628_1_4978524_4977415 | -
L-Tyrosine:2-oxoglutarate aminotransferase | 2-Oxoglutarate + L-Tyrosine <-> L-Glutamate + p-hydroxyphenylpyruvate | cytosol | 2.6.1.1 | NC_010628_1_241149_239992 or NC_010628_1_4978524_4977415 | -
L-Cysteine:2-oxoglutarate aminotransferase | 2-Oxoglutarate + L-Cysteine <-> L-Glutamate + Mercaptopyruvate | cytosol | 2.6.1.1 | NC_010628_1_241149_239992 or NC_010628_1_5222680_5223762 | -
L-Cysteate:2-oxoglutarate aminotransferase | 2-Oxoglutarate + L-Cysteate <-> L-Glutamate + 3-Sulfopyruvate | cytosol | 2.6.1.1 | NC_010628_1_241149_239992 | -
3-Sulfino-L-alanine:2-oxoglutarate aminotransferase | 2-Oxoglutarate + 3-Sulfinoalanine <-> L-Glutamate + 3-Sulfinopyruvate | cytosol | 2.6.1.1 | NC_010628_1_241149_239992 | -
L-erythro-4-Hydroxyglutamate:2-oxoglutarate aminotransferase | 2-Oxoglutarate + (2S,4R)-2-amino-4-hydroxypentanedioate <-> L-Glutamate + (2R)-2-hydroxy-4-oxopentanedioate | cytosol | 2.6.1.1 | NC_010628_1_241149_239992 | -
(S)-Malate:NADP+ oxidoreductase | NADP + L-Malate <-> H+ + NADPH + Oxaloacetate | cytosol | 1.1.1.82 | - | -